Pathway: Nucleotide metabolism - Desulfomicrobium sp. ZS1
KEGG pathway desu01232
Organism: Desulfomicrobium sp. ZS1 (Prokaryotes > Bacteria > Thermodesulfobacteriota > Desulfomicrobium)
Genes are placed on KEGG's reference pathway by orthology. The organism may not use every step.
Class: Pathway map

Guanine ribonucleotide biosynthesis, IMP => GDP,GTP (module M00050, complete in this genome)
1) IMP => Xanthosine 5'-phosphate. IMP + NAD+ + H2O <=> Xanthosine 5'-phosphate + NADH + H+ (R01130, EC 1.1.1.205). Catalysed by IMP dehydrogenase: guaB (NLA06_12475).
2) Xanthosine 5'-phosphate => GMP. ATP + Xanthosine 5'-phosphate + Ammonia <=> AMP + Diphosphate + GMP (R01230, EC 6.3.5.2). Catalysed by GMP synthase (glutamine-hydrolysing): guaA (NLA06_12470). Alternatively: ATP + Xanthosine 5'-phosphate + L-Glutamine + H2O <=> AMP + Diphosphate + GMP + L-Glutamate (R01231, EC 6.3.5.2). Catalysed by GMP synthase (glutamine-hydrolysing): guaA.
3) GMP <=> GDP. ATP + GMP <=> ADP + GDP (R00332, EC 2.7.4.8). Catalysed by guanylate kinase: gmk (NLA06_14475).
4) GDP <=> GTP. ATP + GDP <=> ADP + GTP (R00330, EC 2.7.4.6). Catalysed by nucleoside-diphosphate kinase: ndk (NLA06_14415).

Pyrimidine ribonucleotide biosynthesis, UMP => UDP/UTP,CDP/CTP (module M00052, complete in this genome)
1) UMP <=> UDP. ATP + UMP <=> ADP + UDP (R00158, EC 2.7.4.22). Catalysed by uridylate kinase: pyrH (NLA06_01030).
2) UDP <=> UTP. ATP + UDP <=> ADP + UTP (R00156, EC 2.7.4.6). Catalysed by nucleoside-diphosphate kinase: ndk.
3) UTP => CTP. ATP + UTP + Ammonia <=> ADP + Orthophosphate + CTP (R00571, EC 6.3.4.2). Catalysed by CTP synthase: NLA06_12165. Alternatively: ATP + UTP + L-Glutamine + H2O <=> ADP + Orthophosphate + CTP + L-Glutamate (R00573, EC 6.3.4.2). Catalysed by CTP synthase: NLA06_12165.
4) CTP <=> CDP. ATP + CDP <=> ADP + CTP (R00570, EC 2.7.4.6). Catalysed by nucleoside-diphosphate kinase: ndk.

Adenine ribonucleotide biosynthesis, IMP => ADP,ATP (module M00049, complete in this genome)
1) IMP => N6-(1,2-Dicarboxyethyl)-AMP. GTP + IMP + L-Aspartate <=> GDP + Orthophosphate + N6-(1,2-Dicarboxyethyl)-AMP (R01135, EC 6.3.4.4). Catalysed by adenylosuccinate synthase: NLA06_15070.
2) N6-(1,2-Dicarboxyethyl)-AMP => AMP. N6-(1,2-Dicarboxyethyl)-AMP <=> Fumarate + AMP (R01083, EC 4.3.2.2). Catalysed by adenylosuccinate lyase: purB (NLA06_15445).
3) AMP <=> ADP. ATP + AMP <=> 2 ADP (R00127, EC 2.7.4.3). Catalysed by adenylate kinase: NLA06_04060.
4) ADP <=> ATP. ATP + NDP <=> ADP + Nucleoside triphosphate (R00331, EC 2.7.4.6). Catalysed by nucleoside-diphosphate kinase: ndk.

Deoxyribonucleotide biosynthesis, ADP/GDP/CDP/UDP => dATP/dGTP/dCTP/dUTP (module M00053, partly present)
1) ADP => dADP. dADP + Thioredoxin disulfide + H2O <=> Thioredoxin + ADP (R02017, EC 1.17.4.1). Catalysed by ribonucleoside-diphosphate reductase alpha chain: NLA06_15515.
2) dADP <=> dATP. ATP + dADP <=> ADP + dATP (R01137, EC 2.7.4.6). Catalysed by nucleoside-diphosphate kinase: ndk.
3) New starting compound: GDP => dGDP. dGDP + Thioredoxin disulfide + H2O <=> GDP + Thioredoxin (R02019, EC 1.17.4.1). Catalysed by ribonucleoside-diphosphate reductase alpha chain: NLA06_15515.
4) dGDP <=> dGTP. ATP + dGDP <=> ADP + dGTP (R01857, EC 2.7.4.6). Catalysed by nucleoside-diphosphate kinase: ndk.
5) New starting compound: CDP => dCDP. dCDP + Thioredoxin disulfide + H2O <=> Thioredoxin + CDP (R02024, EC 1.17.4.1). Catalysed by ribonucleoside-diphosphate reductase alpha chain: NLA06_15515.
6) dCDP <=> dCTP. ATP + dCDP <=> ADP + dCTP (R02326, EC 2.7.4.6). Catalysed by nucleoside-diphosphate kinase: ndk.
7) New starting compound: UDP <=> dUDP. dUDP + Thioredoxin disulfide + H2O <=> Thioredoxin + UDP (R02018, EC 1.17.4.1). Catalysed by ribonucleoside-diphosphate reductase alpha chain: NLA06_15515.
8) dUDP <=> dUTP. ATP + dUDP <=> ADP + dUTP (R02331, EC 2.7.4.6). Catalysed by nucleoside-diphosphate kinase: ndk.

Pyrimidine deoxyribonucleotide biosynthesis, UDP => dTTP (module M00938, partly present)
1) UDP <=> dUDP. Reaction R02018 (NLA06_15515), as in step 7 of module M00053.
2) dUDP <=> dUTP. Reaction R02331 (ndk), as in step 8 of module M00053.
3) dUTP => dUMP. dUTP + H2O <=> dUMP + Diphosphate (R02100, EC 3.6.1.23). Catalysed by dUTP diphosphatase: dut (NLA06_14325).
4) dUMP => dTMP. 5,10-Methylenetetrahydrofolate + dUMP + NADPH + H+ <=> Tetrahydrofolate + dTMP + NADP+ (R06613, EC 2.1.1.148). Catalysed by thymidylate synthase (FAD): thyX (NLA06_17425).
5) dTMP => dTDP. ATP + dTMP <=> ADP + dTDP (R02094, EC 2.7.4.9). Catalysed by dTMP kinase: tmk (NLA06_00430).
6) dTDP <=> dTTP. ATP + dTDP <=> ADP + dTTP (R02093, EC 2.7.4.6). Catalysed by nucleoside-diphosphate kinase: ndk.

Adenine ribonucleotide degradation, AMP => Urate (module M00958, partly present)
1) AMP => IMP. Reaction R00181. No gene is listed for this step.
2) IMP => Inosine. IMP + H2O <=> Inosine + Orthophosphate (R01126, EC 3.1.3.5). Catalysed by 5'-nucleotidase: NLA06_07880; 5'/3'-nucleotidase: surE (NLA06_00460).
3) From the substrate of step 1: AMP => Adenosine. AMP + H2O <=> Adenosine + Orthophosphate (R00183, EC 3.1.3.5). Catalysed by 5'-nucleotidase: NLA06_07880; 5'/3'-nucleotidase: surE.
4) Adenosine => Inosine. Adenosine + H2O <=> Inosine + Ammonia (R01560, EC 3.5.4.4). Catalysed by purine-nucleoside/S-methyl-5'-thioadenosine phosphorylase / adenosine deaminase: NLA06_03645.
5) Inosine <=> Hypoxanthine. Inosine + Orthophosphate <=> Hypoxanthine + alpha-D-Ribose 1-phosphate (R01863, EC 2.4.2.1). Catalysed by purine-nucleoside phosphorylase: NLA06_11250; purine-nucleoside/S-methyl-5'-thioadenosine phosphorylase / adenosine deaminase: NLA06_03645; purine/pyrimidine-nucleoside phosphorylase: NLA06_03950.
6) Hypoxanthine => Xanthine. Hypoxanthine + NAD+ + H2O <=> Xanthine + NADH + H+ (R01768, EC 1.17.1.4). Catalysed by xanthine dehydrogenase molybdenum-binding subunit: NLA06_01100.
7) Xanthine => Urate. Xanthine + NAD+ + H2O <=> Urate + NADH + H+ (R02103, EC 1.17.1.4). Catalysed by xanthine dehydrogenase molybdenum-binding subunit: NLA06_01100.

Guanine ribonucleotide degradation, GMP => Urate (module M00959, partly present)
1) GMP => Guanosine. GMP + H2O <=> Guanosine + Orthophosphate (R01227, EC 3.1.3.5). Catalysed by 5'-nucleotidase: NLA06_07880; 5'/3'-nucleotidase: surE.
2) Guanosine <=> Guanine. Guanosine + Orthophosphate <=> Guanine + alpha-D-Ribose 1-phosphate (R02147, EC 2.4.2.1). Catalysed by purine-nucleoside phosphorylase: NLA06_11250; purine-nucleoside/S-methyl-5'-thioadenosine phosphorylase / adenosine deaminase: NLA06_03645; purine/pyrimidine-nucleoside phosphorylase: NLA06_03950.
3) Guanine => Xanthine. Reaction R01676. No gene is listed for this step.
4) Xanthine => Urate. Reaction R02103 (NLA06_01100), as in step 7 of module M00958.

Further reactions
Adenine => Hypoxanthine. Adenine + H2O <=> Hypoxanthine + Ammonia (R01244, EC 3.5.4.2). Catalysed by adenine deaminase: ade (NLA06_08325).
Hypoxanthine => IMP. IMP + Diphosphate <=> Hypoxanthine + 5-Phospho-alpha-D-ribose 1-diphosphate (R01132, EC 2.4.2.8). Catalysed by hypoxanthine phosphoribosyltransferase: hpt (NLA06_09310).
dGMP => Deoxyguanosine. dGMP + H2O <=> Deoxyguanosine + Orthophosphate (R01968, EC 3.1.3.5). Catalysed by 5'-nucleotidase: NLA06_07880; 5'/3'-nucleotidase: surE.
Deoxyguanosine <=> Guanine. Deoxyguanosine + Orthophosphate <=> Guanine + 2-Deoxy-D-ribose 1-phosphate (R01969, EC 2.4.2.1). Catalysed by purine-nucleoside phosphorylase: NLA06_11250.
Guanine => GMP. GMP + Diphosphate <=> Guanine + 5-Phospho-alpha-D-ribose 1-diphosphate (R01229, EC 2.4.2.22, 2.4.2.8). Catalysed by hypoxanthine phosphoribosyltransferase: hpt; xanthine phosphoribosyltransferase: gpt (NLA06_16160).
dGMP <=> dGDP. ATP + dGMP <=> ADP + dGDP (R02090, EC 2.7.4.8). Catalysed by guanylate kinase: gmk.
Cytosine => Uracil. Cytosine + H2O <=> Uracil + Ammonia (R00974, EC 3.5.4.1). Catalysed by cytosine/creatinine deaminase: NLA06_14635.
Uracil => UMP. UMP + Diphosphate <=> Uracil + 5-Phospho-alpha-D-ribose 1-diphosphate (R00966, EC 2.4.2.9). Catalysed by uracil phosphoribosyltransferase: upp (NLA06_12440); pyrimidine operon attenuation protein / uracil phosphoribosyltransferase: pyrR (NLA06_03410).
UMP => Uridine. UMP + H2O <=> Uridine + Orthophosphate (R00963, EC 3.1.3.5). Catalysed by 5'-nucleotidase: NLA06_07880; 5'/3'-nucleotidase: surE.
Uridine <=> Uracil. Uridine + Orthophosphate <=> Uracil + alpha-D-Ribose 1-phosphate (R01876, EC 2.4.2.2, 2.4.2.3). Catalysed by uridine phosphorylase: NLA06_05890; purine/pyrimidine-nucleoside phosphorylase: NLA06_03950.
CMP => Cytidine. CMP + H2O <=> Cytidine + Orthophosphate (R00511, EC 3.1.3.5). Catalysed by 5'-nucleotidase: NLA06_07880; 5'/3'-nucleotidase: surE.
CMP <=> CDP. ATP + CMP <=> ADP + CDP (R00512, EC 2.7.4.25). Catalysed by CMP/dCMP kinase: cmk (NLA06_10350).
Cytidine => Uridine. Cytidine + H2O <=> Uridine + Ammonia (R01878, EC 3.5.4.5). Catalysed by cytidine deaminase: NLA06_09215.
Cytidine <=> Cytosine. Cytidine + Orthophosphate <=> Cytosine + alpha-D-Ribose 1-phosphate (R02296, EC 2.4.2.2). Catalysed by purine/pyrimidine-nucleoside phosphorylase: NLA06_03950.
dCMP => dUMP. dCMP + H2O <=> dUMP + Ammonia (R01663, EC 3.5.4.12). Catalysed by dCMP deaminase: NLA06_00320.
dUMP => dUDP. ATP + dUMP <=> ADP + dUDP (R02098, EC 2.7.4.9). Catalysed by dTMP kinase: tmk.
dUMP => Deoxyuridine. dUMP + H2O <=> Deoxyuridine + Orthophosphate (R02102, EC 3.1.3.5). Catalysed by 5'-nucleotidase: NLA06_07880; 5'/3'-nucleotidase: surE.
dCMP => Deoxycytidine. dCMP + H2O <=> Deoxycytidine + Orthophosphate (R01664, EC 3.1.3.5). Catalysed by 5'-nucleotidase: NLA06_07880; 5'/3'-nucleotidase: surE.
dCMP <=> dCDP. ATP + dCMP <=> ADP + dCDP (R01665, EC 2.7.4.25). Catalysed by CMP/dCMP kinase: cmk.
Deoxycytidine => Deoxyuridine. Deoxycytidine + H2O <=> Deoxyuridine + Ammonia (R02485, EC 3.5.4.5). Catalysed by cytidine deaminase: NLA06_09215.
dTMP => Thymidine. dTMP + H2O <=> Thymidine + Orthophosphate (R01569, EC 3.1.3.5). Catalysed by 5'-nucleotidase: NLA06_07880; 5'/3'-nucleotidase: surE.
Thymidine <=> Thymine. Thymidine + Orthophosphate <=> Thymine + 2-Deoxy-D-ribose 1-phosphate (R01570, EC 2.4.2.2). Catalysed by purine/pyrimidine-nucleoside phosphorylase: NLA06_03950.
dTTP => dTMP. dTTP + H2O <=> dTMP + Diphosphate (R11323, EC 3.6.1.9, 3.6.1.-). Catalysed by nucleoside triphosphate diphosphatase: mazG (NLA06_10345); nucleoside triphosphate pyrophosphatase: NLA06_02940.
Adenosine <=> Adenine. Adenosine + Orthophosphate <=> Adenine + alpha-D-Ribose 1-phosphate (R01561, EC 2.4.2.1). Catalysed by purine-nucleoside phosphorylase: NLA06_11250; purine-nucleoside/S-methyl-5'-thioadenosine phosphorylase / adenosine deaminase: NLA06_03645; purine/pyrimidine-nucleoside phosphorylase: NLA06_03950.
Xanthine => Xanthosine 5'-phosphate. Xanthosine 5'-phosphate + Diphosphate <=> Xanthine + 5-Phospho-alpha-D-ribose 1-diphosphate (R02142, EC 2.4.2.22, 2.4.2.8). Catalysed by hypoxanthine phosphoribosyltransferase: hpt; xanthine phosphoribosyltransferase: gpt.
Xanthosine 5'-phosphate => Xanthosine. Xanthosine 5'-phosphate + H2O <=> Xanthosine + Orthophosphate (R02719, EC 3.1.3.5). Catalysed by 5'-nucleotidase: NLA06_07880; 5'/3'-nucleotidase: surE.
Xanthosine <=> Xanthine. Xanthosine + Orthophosphate <=> Xanthine + alpha-D-Ribose 1-phosphate (R02297, EC 2.4.2.1). Catalysed by purine-nucleoside phosphorylase: NLA06_11250; purine/pyrimidine-nucleoside phosphorylase: NLA06_03950.
ATP => AMP. ATP + H2O <=> AMP + Diphosphate (R00087, EC 3.6.1.9). Catalysed by nucleoside triphosphate diphosphatase: mazG.
ATP => dATP. ATP + Formate <=> dATP + CO2 + H2O (R11634, EC 1.1.98.6). Catalysed by ribonucleoside-triphosphate reductase (formate): NLA06_16890.
GTP => GMP. GTP + H2O <=> GMP + Diphosphate (R00426, EC 3.6.1.9). Catalysed by nucleoside triphosphate diphosphatase: mazG.
GTP => dGTP. GTP + Formate <=> dGTP + CO2 + H2O (R11633, EC 1.1.98.6). Catalysed by ribonucleoside-triphosphate reductase (formate): NLA06_16890.
UTP => UMP. UTP + H2O <=> UMP + Diphosphate (R00662, EC 3.6.1.9, 3.6.1.-). Catalysed by nucleoside triphosphate diphosphatase: mazG; nucleoside triphosphate pyrophosphatase: NLA06_02940.
UTP => dUTP. UTP + Formate <=> dUTP + CO2 + H2O (R11635, EC 1.1.98.6). Catalysed by ribonucleoside-triphosphate reductase (formate): NLA06_16890.
CTP => CMP. CTP + H2O <=> CMP + Diphosphate (R00515, EC 3.6.1.9, 3.6.1.-). Catalysed by nucleoside triphosphate diphosphatase: mazG; nucleoside triphosphate pyrophosphatase: NLA06_02940.
CTP => dCTP. CTP + Formate <=> dCTP + CO2 + H2O (R11636, EC 1.1.98.6). Catalysed by ribonucleoside-triphosphate reductase (formate): NLA06_16890.
XTP => Xanthosine 5'-phosphate. XTP + H2O <=> Xanthosine 5'-phosphate + Diphosphate (R02720, EC 3.6.1.66). Catalysed by XTP/dITP diphosphohydrolase: rdgB (NLA06_14135).
dIDP <=> dITP. ATP + dIDP <=> ADP + dITP (R03530, EC 2.7.4.6). Catalysed by nucleoside-diphosphate kinase: ndk.
dITP => 2'-Deoxyinosine 5'-phosphate. dITP + H2O <=> 2'-Deoxyinosine 5'-phosphate + Diphosphate (R03531, EC 3.6.1.66). Catalysed by XTP/dITP diphosphohydrolase: rdgB.
2'-Deoxyinosine 5'-phosphate => Deoxyinosine. 2'-Deoxyinosine 5'-phosphate + H2O <=> Deoxyinosine + Orthophosphate (R12958, EC 3.1.3.5). Catalysed by 5'-nucleotidase: NLA06_07880; 5'/3'-nucleotidase: surE.
Deoxyinosine <=> Hypoxanthine. Deoxyinosine + Orthophosphate <=> Hypoxanthine + 2-Deoxy-D-ribose 1-phosphate (R02748, EC 2.4.2.1). Catalysed by purine-nucleoside phosphorylase: NLA06_11250.
XTP => XDP. XTP + H2O <=> XDP + Orthophosphate (R12589, EC 3.6.1.73). Catalysed by inosine/xanthosine triphosphatase: yjjX (NLA06_10185).
ITP => IDP. ITP + H2O <=> IDP + Orthophosphate (R00719, EC 3.6.1.73). Catalysed by inosine/xanthosine triphosphatase: yjjX.
IDP <=> ITP. ATP + IDP <=> ADP + ITP (R00722, EC 2.7.4.6). Catalysed by nucleoside-diphosphate kinase: ndk.
dAMP <=> dADP. ATP + dAMP <=> ADP + dADP (R01547, EC 2.7.4.3). Catalysed by adenylate kinase: NLA06_04060.
dAMP => Deoxyadenosine. dAMP + H2O <=> Deoxyadenosine + Orthophosphate (R02088, EC 3.1.3.5). Catalysed by 5'-nucleotidase: NLA06_07880; 5'/3'-nucleotidase: surE.
Deoxyadenosine <=> Adenine. Deoxyadenosine + Orthophosphate <=> Adenine + 2-Deoxy-D-ribose 1-phosphate (R02557, EC 2.4.2.1). Catalysed by purine-nucleoside phosphorylase: NLA06_11250.

Modules complete in this genome
Adenine ribonucleotide biosynthesis, IMP => ADP,ATP (M00049)
Guanine ribonucleotide biosynthesis, IMP => GDP,GTP (M00050)
Pyrimidine ribonucleotide biosynthesis, UMP => UDP/UTP,CDP/CTP (M00052)
